One subsystem of AGORA2 Klebsiella pneumoniae UHKPC01, a genome-scale metabolic model of Klebsiella pneumoniae UHKPC01, version 2.01: 28 reactions and 64 genes.
Reactions are grouped by the subsystem they have in other AGORA2 strains.

reaction | equation | compartment | EC | gene rule | PMID
ATP:D-allose 6-phosphotransferase | D-Allose + ATP ⇌ ADP + D-Allose 6-phosphate + H+ | cytoplasm | - | WP_004150816.1 | -
alpha-D-mannosyl-3-phosphoglycerate phosphohydrolase | 2-(alpha-D-Mannosyl)-3-phosphoglycerate + H2O ⇌ H+ + 2(alpha-D-Mannosyl)-D-glycerate + phosphate | cytoplasm | - | WP_002895164.1 | -
D-Fructose 2-phosphate phosphatase | beta-D-Fructose 2-phosphate + H2O ⇌ D-Fructose + H+ + phosphate | cytoplasm | - | WP_002911505.1 | -
Hexokinase (D-Fructose:ATP) | ATP + D-Fructose → ADP + D-Fructose 6-phosphate + H+ | cytoplasm | 2.7.1.1, 2.7.1.4 | - | -
ADP:D-fructose-6-phosphate 1-phosphotransferase | ADP + D-Fructose 6-phosphate ⇌ AMP + D-Fructose 1,6-bisphosphate + H+ | cytoplasm | - | HK56_RS06410 or WP_002886941.1 or WP_004153884.1 or HK56_RS25350 or HK56_RS24105 or WP_002882537.1 or HK56_RS23300 | -
mannitol-1-phosphate 5-dehydrogenase | D-Mannitol 1-phosphate + NAD+ ⇌ D-Fructose 6-phosphate + H+ + NADH | cytoplasm | 1.1.1.17 | HK56_RS00545 or WP_004152045.1 or WP_004152045.1 or HK56_RS00545 | -
Mannose-6-Phosphate Isomerase | D-Mannose 6-phosphate ⇌ D-Fructose 6-phosphate | cytoplasm | 5.3.1.8 | WP_002903312.1 or HK56_RS15460 or HK56_RS23735 | -
sorbitol-6-phosphate dehydrogenase | NAD+ + D-Sorbitol 6-phosphate ⇌ D-Fructose 6-phosphate + H+ + NADH | cytoplasm | 1.1.1.140 | WP_002884614.1 or HK56_RS09370 or HK56_RS01460 or HK56_RS09370 or HK56_RS01460 or WP_002884614.1 | -
Ketohexokinase | ATP + D-Fructose → ADP + D-Fructose 1-phosphate + H+ | cytoplasm | 2.7.1.3 | HK56_RS00050 | -
D-Fructose 1-Phosphate D-Glyceraldehyde-3-Phosphate-Lyase | D-Fructose 1-phosphate ⇌ Dihydroxyacetone phosphate + D-Glyceraldehyde | cytoplasm | 4.1.2.13 | HK56_RS26485 or HK56_RS25355 | -
L-fuculose 1-phosphate aldolase | L-Fuculose 1-phosphate ⇌ Dihydroxyacetone phosphate + (S)-lactaldehyde | cytoplasm | 4.1.2.17 | HK56_RS12095 or HK56_RS03410 | -
Rhamnulose-1-phosphate aldolase | L-Rhamnulose 1-phosphate ⇌ Dihydroxyacetone phosphate + (S)-lactaldehyde | cytoplasm | 4.1.2.19 | WP_002882882.1 or HK56_RS21910 | -
Triokinase | ATP + D-Glyceraldehyde → ADP + Glyceraldehyde 3-phosphate + H+ | cytoplasm | 2.7.1.28 | WP_002904836.1 or WP_002915222.1 or HK56_RS23915 or HK56_RS00995 | -
D-mannitol dehydrogenase | D-Mannitol + NAD+ ⇌ D-Fructose + H+ + NADH | cytoplasm | 1.1.1.67, 1.1.1.11 | HK56_RS01845 or WP_002912678.1 | -
xylose isomerase | D-glucose ⇌ D-Fructose | cytoplasm | 5.3.1.5 | WP_002923185.1 or HK56_RS00615 or WP_002922139.1 or HK56_RS06995 or WP_002914200.1 or WP_002891476.1 or WP_002884631.1 or HK56_RS09400 | -
ATP:erythritol 4-phosphotransferase | ATP + Erythritol ⇌ ADP + D-Erythritol 4-phosphate | cytoplasm | - | WP_002922944.1 or HK56_RS00205 | -
Fructose-2, 6-Bisphosphate 2-Phosphatase | beta-D-fructofuranose 2,6-bisphosphate(4-) + H2O → D-Fructose 6-phosphate + phosphate | cytoplasm | 3.1.3.46 | HK56_RS24765 or HK56_RS22030 | -
L-fucose isomerase | L-fucose ⇌ L-fuculose | cytoplasm | 5.3.1.25 | WP_002915510.1 or HK56_RS12080 | -
L-fuculokinase | ATP + L-fuculose → ADP + L-Fuculose 1-phosphate + H+ | cytoplasm | 2.7.1.51 | HK56_RS12075 or WP_004197968.1 | -
Fucokinase | ATP + L-fucose → ADP + L-Fucose 1-phosphate + H+ | cytoplasm | 2.7.1.52 | WP_002917970.1 or WP_002912941.1 or HK56_RS02130 | -
Hexokinase (D-Mannose:ATP) | ATP + D-Mannose → ADP + H+ + D-Mannose 6-phosphate | cytoplasm | 2.7.1.1, 2.7.1.7 | - | -
Alpha-galactosidase (EC 3.2.1.22) | H2O + mannotriose (beta-1,4) ⇌ D-Galactose + Melibiose | cytoplasm | 3.2.1.22 | WP_004151861.1 or HK56_RS09890 or HK56_RS21870 | -
L-rhamnose isomerase | L-Rhamnose ⇌ L-Rhamnulose | cytoplasm | 5.3.1.14 | WP_004150375.1 or HK56_RS21915 or HK56_RS21915 or WP_004150375.1 | -
rhamnulokinase | ATP + L-Rhamnulose → ADP + H+ + L-Rhamnulose 1-phosphate | cytoplasm | 2.7.1.5 | WP_002882885.1 or HK56_RS21920 | -
D-Sorbitol Dehydrogenase (D-Fructose Producing) | NAD+ + D-glucitol → D-Fructose + H+ + NADH | cytoplasm | 1.1.1.14, 1.1.1.15 | - | -
D-Sorbitol oxidoreductase | NADP+ + D-glucitol ⇌ H+ + NADPH + L-Sorbose | cytoplasm | - | - | -
salicylaldehyde:NAD+ oxidoreductase | H2O + NAD+ + Salicylaldehyde ⇌ 2 H+ + NADH + Salicylic acid, o-Hydroxybenzoic acid | cytoplasm | - | HK56_RS21305 or HK56_RS16670 or WP_004884666.1 or WP_002913227.1 or WP_002920570.1 | -
L-sorbose 1-phosphate reductase | NADPH + L-Sorbose 1-phosphate ⇌ NADP+ + D-Sorbitol 6-phosphate | cytoplasm | 1.1.1.- | WP_002884587.1 or HK56_RS09345 | -

Subsystem: Fructose and mannose metabolism